A KEGG organism pathway
Organism: Blochmannia endosymbiont of Polyrhachis (Hedomyrma) turneri 675 (Prokaryotes > Bacteria > Enterobacteria > Blochmanniella)
The steps and any description are KEGG's general ones. This genome's genes are matched to them by orthology.

## Reaction sequence 1 (genes listed for only part of it)
Step 1: L-Aspartate => 4-Phospho-L-aspartate. ATP + L-Aspartate <=> ADP + 4-Phospho-L-aspartate (R00480, EC 2.7.2.4). Catalysed by bifunctional aspartokinase / homoserine dehydrogenase 1: thrA (BTURN675_106).
Step 2: 4-Phospho-L-aspartate => L-Aspartate 4-semialdehyde. L-Aspartate 4-semialdehyde + Orthophosphate + NADP+ <=> 4-Phospho-L-aspartate + NADPH + H+ (R02291, EC 1.2.1.11). Catalysed by aspartate-semialdehyde dehydrogenase: asd (BTURN675_573).
Step 3: L-Aspartate 4-semialdehyde <=> L-Homoserine. L-Homoserine + NAD+ <=> L-Aspartate 4-semialdehyde + NADH + H+ (R01773, EC 1.1.1.3). Catalysed by bifunctional aspartokinase / homoserine dehydrogenase 1: thrA. Alternatively: L-Homoserine + NADP+ <=> L-Aspartate 4-semialdehyde + NADPH + H+ (R01775, EC 1.1.1.3). Catalysed by bifunctional aspartokinase / homoserine dehydrogenase 1: thrA.
Step 4: L-Homoserine <=> O-Succinyl-L-homoserine. Succinyl-CoA + L-Homoserine <=> CoA + O-Succinyl-L-homoserine (R01777, EC 2.3.1.46). Catalysed by homoserine O-succinyltransferase/O-acetyltransferase: metA (BTURN675_633).
Step 5: O-Succinyl-L-homoserine => L-Cystathionine. O-Succinyl-L-homoserine + L-Cysteine <=> L-Cystathionine + Succinate (R03260, EC 2.5.1.48). Catalysed by cystathionine gamma-synthase: metB (BTURN675_598).
Step 6: From the product of step 3: L-Homoserine => O-Phospho-L-homoserine. ATP + L-Homoserine <=> ADP + O-Phospho-L-homoserine (R01771, EC 2.7.1.39). Catalysed by homoserine kinase: thrB (BTURN675_107).
Step 7: O-Phospho-L-homoserine => L-Cystathionine. Reaction R13363. No gene is listed for this step.
Step 8: L-Cystathionine => L-Homocysteine. L-Cystathionine + H2O <=> L-Homocysteine + Ammonia + Pyruvate (R01286, EC 4.4.1.13). Catalysed by cysteine-S-conjugate beta-lyase: metC (BTURN675_063).
Step 9: L-Homocysteine => L-Methionine. 5-Methyltetrahydropteroyltri-L-glutamate + L-Homocysteine <=> Tetrahydropteroyltri-L-glutamate + L-Methionine (R04405, EC 2.1.1.14). Catalysed by 5-methyltetrahydropteroyltriglutamate--homocysteine methyltransferase: metE (BTURN675_628).

## Reaction sequence 2
Step 1: L-Serine <=> O-Acetyl-L-serine. L-Serine + Acetyl-CoA <=> O-Acetyl-L-serine + CoA (R00586, EC 2.3.1.30). Catalysed by serine O-acetyltransferase: cysE (BTURN675_603).
Step 2: O-Acetyl-L-serine + Hydrogen sulfide => L-Cysteine. O-Acetyl-L-serine + Hydrogen sulfide <=> L-Cysteine + Acetate (R00897, EC 2.5.1.47). Catalysed by cysteine synthase: cysK (BTURN675_504).

## Further reactions
  L-Methionine => S-Adenosyl-L-methionine. Orthophosphate + Diphosphate + S-Adenosyl-L-methionine <=> ATP + L-Methionine + H2O (R00177, EC 2.5.1.6). Catalysed by S-adenosylmethionine synthetase: metK (BTURN675_242).
  L-Homoserine => O-Acetyl-L-homoserine. Acetyl-CoA + L-Homoserine <=> CoA + O-Acetyl-L-homoserine (R01776, EC 2.3.1.31). Catalysed by homoserine O-succinyltransferase/O-acetyltransferase: metA.
  O-Acetyl-L-homoserine => L-Homocysteine. O-Acetyl-L-homoserine + Thiosulfate + Thioredoxin + H+ <=> L-Homocysteine + Sulfite + Thioredoxin disulfide + Acetate (R02026). Catalysed by cystathionine gamma-synthase: metB.
  O-Acetyl-L-homoserine => L-Cystathionine. O-Acetyl-L-homoserine + L-Cysteine <=> L-Cystathionine + Acetate (R03217, EC 2.5.1.48). Catalysed by cystathionine gamma-synthase: metB.
  O-Succinyl-L-homoserine => 2-Oxobutanoate. O-Succinyl-L-homoserine + H2O <=> 2-Oxobutanoate + Succinate + Ammonia (R00999, EC 2.5.1.48). Catalysed by cystathionine gamma-synthase: metB.
  2-Oxobutanoate <=> (S)-2-Aminobutanoate. (S)-2-Aminobutanoate + 2-Oxoglutarate <=> 2-Oxobutanoate + L-Glutamate (R10991, EC 2.6.1.42). Catalysed by branched-chain amino acid aminotransferase: ilvE (BTURN675_590).
  O-Succinyl-L-homoserine => L-Homocysteine. O-Succinyl-L-homoserine + Hydrogen sulfide <=> L-Homocysteine + Succinate (R01288, EC 2.5.1.48). Catalysed by cystathionine gamma-synthase: metB.
  L-Cysteine <=> Pyruvate. L-Cysteine + H2O <=> Hydrogen sulfide + Pyruvate + Ammonia (R00782, EC 4.4.1.13). Catalysed by cysteine-S-conjugate beta-lyase: metC.
  3-Sulfino-L-alanine => 3-Sulfinylpyruvate. 3-Sulfino-L-alanine + 2-Oxoglutarate <=> 3-Sulfinylpyruvate + L-Glutamate (R02619, EC 2.6.1.1). Catalysed by aspartate aminotransferase: aspC (BTURN675_412).
  L-Cysteine <=> Mercaptopyruvate. L-Cysteine + 2-Oxoglutarate <=> Mercaptopyruvate + Glutamate (R00896, EC 2.6.1.1). Catalysed by aspartate aminotransferase: aspC.
  L-Cysteate <=> 3-Sulfopyruvate. L-Cysteate + 2-Oxoglutarate <=> 3-Sulfopyruvate + L-Glutamate (R02433, EC 2.6.1.1). Catalysed by aspartate aminotransferase: aspC.
  L-Cystine => Thiocysteine. L-Cystine + H2O <=> Pyruvate + Ammonia + Thiocysteine (R02408, EC 4.4.1.13). Catalysed by cysteine-S-conjugate beta-lyase: metC.
  O-Phospho-L-serine <=> 3-Phosphonooxypyruvate. O-Phospho-L-serine + 2-Oxoglutarate <=> 3-Phosphonooxypyruvate + L-Glutamate (R04173, EC 2.6.1.52). Catalysed by phosphoserine aminotransferase: serC (BTURN675_373).
  O-Phospho-L-serine => L-Cysteine. O-Phospho-L-serine + Hydrogen sulfide <=> L-Cysteine + Orthophosphate (R07274, EC 2.5.1.47). Catalysed by cysteine synthase: cysK.

The pathway described above: Cysteine and methionine metabolism - Blochmannia endosymbiont of Polyrhachis (Hedomyrma) turneri 675
KEGG pathway bed00270
Class: Metabolism > Amino acid metabolism

## Modules complete in this genome
  Cysteine biosynthesis, serine => cysteine (M00021)
  Methionine biosynthesis, aspartate => homoserine => methionine (M00017)
